One subsystem of SRR9222196.asm1 (Gibbons-Lab/2021_microbiome_course_data), a genome-scale metabolic model of an organism or community that the file does not name: 57 reactions and 4 genes.
The model file names no subsystems; reactions are grouped by the subsystem or pathway that their identifiers have in BiGG, VMH, KEGG or MetaCyc, so a group may be only a fragment of its pathway.

- 4-Aminobutanoate [extracellular space] ⇌ 4-Aminobutanoate [periplasm]. 4-aminobutyrate transport via diffusion (extracellular to periplasm), no gene assigned.
- Acetoacetate [extracellular space] ⇌ Acetoacetate [periplasm]. Acetoacetate transport via diffusion (extracellular to periplasm), no gene assigned.
- Adenine [extracellular space] ⇌ Adenine [periplasm]. Adenine transport via diffusion (extracellular to periplasm), no gene assigned.
- Agmatine [extracellular space] ⇌ Agmatine [periplasm]. Agmatine transport via diffusion (extracellular to periplasm), no gene assigned.
- L-Alanine [extracellular space] ⇌ L-Alanine [periplasm]. L-alanine transport via diffusion (extracellular to periplasm), no gene assigned.
- D-Allose [extracellular space] ⇌ D-Allose [periplasm]. Allose transport via diffusion (extracellular to periplasm), no gene assigned.
- N-Acetyl-D-glucosamine(anhydrous)N-Acetylmuramic acid [extracellular space] ⇌ N-Acetyl-D-glucosamine(anhydrous)N-Acetylmuramic acid [periplasm]. GlcNAc-anhMurNAc transport via diffusion (extracellular to periplasm), no gene assigned.
- L-Arginine [extracellular space] ⇌ L-Arginine [periplasm]. L-arginine transport via diffusion (extracellular to periplasm), no gene assigned.
- L-Asparagine [extracellular space] ⇌ L-Asparagine [periplasm]. L-asparagine transport via diffusion (extracellular to periplasm), no gene assigned.
- Butyrate (n-C4:0) [extracellular space] ⇌ Butyrate (n-C4:0) [periplasm]. Butyrate transport via diffusion (extracellular to periplasm), no gene assigned.
- Calcium [extracellular space] ⇌ Calcium [periplasm]. Calcium (Ca+2) transport via diffusion (extracellular to periplasm) (EC 3.6.3.8), no gene assigned.
- Cadmium [extracellular space] ⇌ Cadmium [periplasm]. Cadmium (Cd+2) transport via diffusion (extracellular to periplasm), no gene assigned.
- Chloramphenicol [extracellular space] ⇌ Chloramphenicol [periplasm]. Chloramphenicol transport via diffusion (extracellular to periplasm), no gene assigned.
- CO2 [extracellular space] ⇌ CO2 [periplasm]. CO2 transport via diffusion (extracellular to periplasm), spontaneous (no gene).
- D-Cysteine [extracellular space] ⇌ D-Cysteine [periplasm]. D-cysteine transport via diffusion (extracellular to periplasm), no gene assigned.
- 1,5-Diaminopentane [extracellular space] ⇌ 1,5-Diaminopentane [periplasm]. 1,5-Diaminopentane transport via diffusion (extracellular to periplasm), no gene assigned.
- Decanoate (n-C10:0) [extracellular space] ⇌ Decanoate (n-C10:0) [periplasm]. Decanoate transport via diffusion (extracellular to periplasm), no gene assigned.
- Doxorubicin [extracellular space] ⇌ Doxorubicin [periplasm]. Doxorubicin transport via diffusion (extracellular to periplasm), no gene assigned.
- Fe2+ [extracellular space] ⇌ Fe2+ [periplasm]. Iron (II) transport via diffusion (extracellular to periplasm), encoded by k141_15_60.
- Fumarate [extracellular space] ⇌ Fumarate [periplasm]. Fumarate transport via diffusion (extracellular to periplasm), no gene assigned.
- Fusidic acid [extracellular space] ⇌ Fusidic acid [periplasm]. Fusidic acid transport via diffusion (extracellular to periplasm), no gene assigned.
- D-Glucuronate [extracellular space] ⇌ D-Glucuronate [periplasm]. D-glucuronat transport via diffusion (extracellular to periplasm), no gene assigned.
- L-Glutamine [extracellular space] ⇌ L-Glutamine [periplasm]. L-glutamine transport via diffusion (extracellular to periplasm), no gene assigned.
- Glycine betaine [extracellular space] ⇌ Glycine betaine [periplasm]. Glycine betaine transport via diffusion (extracellular to periplasm), no gene assigned.
- Glycine [extracellular space] ⇌ Glycine [periplasm]. Glycine transport via diffusion (extracellular to periplasm), no gene assigned.
- H2O [extracellular space] ⇌ H2O [periplasm]. H2O transport via diffusion (extracellular to periplasm), spontaneous (no gene).
- Hydrogen [extracellular space] ⇌ Hydrogen [periplasm]. Hydrogen transport via diffusion (extracellular to periplasm), encoded by k141_16_111 and k141_16_114 and k141_16_115.
- Hexanoate (n-C6:0) [extracellular space] ⇌ Hexanoate (n-C6:0) [periplasm]. Hexanoate transport via diffusion (extracellular to periplasm), no gene assigned.
- Indole [extracellular space] ⇌ Indole [periplasm]. Indole transport via diffusion (extracellular to periplasm), no gene assigned.
- L-alanine-L-glutamate [extracellular space] ⇌ L-alanine-L-glutamate [periplasm]. L-alanyl-L-glutamate transport via diffusion (extracellular to periplasm), no gene assigned.
- D-Malate [extracellular space] ⇌ D-Malate [periplasm]. D-Malate transport via diffusion (extracellular to periplasm), no gene assigned.
- L-Malate [extracellular space] ⇌ L-Malate [periplasm]. Malate transport via diffusion (extracellular to periplasm), no gene assigned.
- Methanol [extracellular space] ⇌ Methanol [periplasm]. Methanol transport via diffusion (extracellular to periplasm), spontaneous (no gene).
- D-Methionine [extracellular space] ⇌ D-Methionine [periplasm]. D-methionine transport via diffusion (extracellular to periplasm), no gene assigned.
- L-Methionine [extracellular space] ⇌ L-Methionine [periplasm]. L-methionine transport via diffusion (extracellular to periplasm), no gene assigned.
- Magnesium [extracellular space] ⇌ Magnesium [periplasm]. Magnesium (Mg+2) transport via diffusion (extracellular to periplasm), no gene assigned.
- Ammonium [extracellular space] ⇌ Ammonium [periplasm]. Ammonia transport via diffusion (extracellular to periplasm), spontaneous (no gene).
- Nitrate [extracellular space] ⇌ Nitrate [periplasm]. Nitrate transport via diffusion (extracellular to periplasm), no gene assigned.
- O2 [extracellular space] ⇌ O2 [periplasm]. Oxygen transport via diffusion (extracellular to periplasm), spontaneous (no gene).
- Octanoate (n-C8:0) [extracellular space] ⇌ Octanoate (n-C8:0) [periplasm]. Octanoate transport via diffusion (extracellular to periplasm), no gene assigned.
- Ornithine [extracellular space] ⇌ Ornithine [periplasm]. Ornithine transport via diffusion (extracellular to periplasm), no gene assigned.
- Phenethylamine [extracellular space] ⇌ Phenethylamine [periplasm]. Phenethylamine transport via diffusion (extracellular to periplasm), no gene assigned.
- (R)-Pantothenate [extracellular space] ⇌ (R)-Pantothenate [periplasm]. Pantothenate transport via diffusion (extracellular to periplasm), no gene assigned.
- Propionate (n-C3:0) [extracellular space] ⇌ Propionate (n-C3:0) [periplasm]. Propionate transport via diffusion, no gene assigned.
- L-Prolinylglycine [extracellular space] ⇌ L-Prolinylglycine [periplasm]. L-Prolinylglycine transport via diffusion (extracellular to periplasm), no gene assigned.
- L-Proline [extracellular space] ⇌ L-Proline [periplasm]. L-proline transport via diffusion (extracellular to periplasm), no gene assigned.
- Putrescine [extracellular space] ⇌ Putrescine [periplasm]. Putrescine transport via diffusion (extracellular to periplasm), no gene assigned.
- D-Ribose [extracellular space] ⇌ D-Ribose [periplasm]. Ribose transport via diffusion (extracellular to periplasm), no gene assigned.
- L-Serine [extracellular space] ⇌ L-Serine [periplasm]. L-serine transport via diffusion (extracellular to periplasm), no gene assigned.
- Sulfite [extracellular space] ⇌ Sulfite [periplasm]. Sulfite transport via diffusion (extracellular to periplasm), no gene assigned.
- Sulfate [extracellular space] ⇌ Sulfate [periplasm]. Sulfate transport via diffusion (extracellular to periplasm), no gene assigned.
- Spermidine [extracellular space] ⇌ Spermidine [periplasm]. Spermidine transport via diffusion (extracellular to periplasm), no gene assigned.
- L-tartrate [extracellular space] ⇌ L-tartrate [periplasm]. Tartrate transport via diffusion (extracellular to periplasm), no gene assigned.
- L-Threonine [extracellular space] ⇌ L-Threonine [periplasm]. L-threonine transport via diffusion (extracellular to periplasm), no gene assigned.
- Tetracycline [extracellular space] ⇌ Tetracycline [periplasm]. Tetracycline transport via diffusion (extracellular to periplasm), no gene assigned.
- Uracil [extracellular space] ⇌ Uracil [periplasm]. Uracil transport via diffusion (extracellular to periplasm), no gene assigned.
- Urea [extracellular space] ⇌ Urea [periplasm]. Urea transport via diffusion (extracellular to periplasm), no gene assigned.

Subsystem: Transport, Outer Membrane Porin